One subsystem of AGORA2 Enterococcus faecium EnGen0375, a genome-scale metabolic model of Enterococcus faecium EnGen0375, version 2.01: 4 reactions and 3 genes.

1. Acetyl Coenzyme A C-Acetyltransferase, EC 2.3.1.9
   2 Acetyl-CoA ⇌ Acetoacetyl-CoA + Coenzyme A  (cytosol)
   Rhea 21039; KEGG R00238; MetaNetX MNXR95194

2. 5-(2-Formylethyl)-4,6-dihydroxypicolinate: NADP+ Oxidoreductase
   5-(beta-Formylethyl)-4,6-dihydroxypicolinate + Water + Nicotinamide adenine dinucleotide phosphate ⇌ 5-(beta-Carboxyethyl)-4,6-dihydroxypicolinate + 2 proton + Nicotinamide adenine dinucleotide phosphate - reduced  (cytosol)
   Genes: E6A31_RS02070 or I575_RS15735

3. 5-(2-Formylethyl)-4,6-dihydroxypicolinate: NAD+ Oxidoreductase
   5-(beta-Formylethyl)-4,6-dihydroxypicolinate + Water + Nicotinamide adenine dinucleotide ⇌ 5-(beta-Carboxyethyl)-4,6-dihydroxypicolinate + 2 proton + Nicotinamide adenine dinucleotide - reduced  (cytosol)
   Genes: I575_RS15735 or E6A31_RS02070

4. Catalase, EC 1.11.1.6
   2 3-hydroxyanthranilate + 4 O2 → Cinnavalininate + 2 Hydrogen peroxide + 4 proton + 2 superoxide  (cytosol)
   Genes: I575_RS15940
   KEGG R02670

Genes: E6A31_RS02070, I575_RS15735, I575_RS15940

Subsystem: Tryptophan metabolism